A KEGG organism pathway
Organism: Mycobacterium tuberculosis Haarlem/NITR202 (Prokaryotes > Bacteria > Actinomycetota > Mycobacterium)
Genes are placed on KEGG's reference pathway by orthology. The organism may not use every step.

Reaction sequence 1
(1) L-Serine <=> O-Acetyl-L-serine. L-Serine + Acetyl-CoA <=> O-Acetyl-L-serine + CoA (R00586, EC 2.3.1.30). Catalysed by serine O-acetyltransferase: I917_16410.
(2) O-Acetyl-L-serine + Hydrogen sulfide => L-Cysteine. O-Acetyl-L-serine + Hydrogen sulfide <=> L-Cysteine + Acetate (R00897, EC 2.5.1.47). Catalysed by cysteine synthase: I917_16405, I917_25805.

Reaction sequence 2 (genes listed for only part of it)
(1) L-Aspartate => 4-Phospho-L-aspartate. ATP + L-Aspartate <=> ADP + 4-Phospho-L-aspartate (R00480, EC 2.7.2.4). Catalysed by aspartate kinase: I917_26005.
(2) 4-Phospho-L-aspartate => L-Aspartate 4-semialdehyde. Reaction R02291. No gene is listed for this step.
(3) L-Aspartate 4-semialdehyde <=> L-Homoserine. Reaction R01773 or R01775. No gene is listed for this step.
(4) L-Homoserine <=> O-Succinyl-L-homoserine. Succinyl-CoA + L-Homoserine <=> CoA + O-Succinyl-L-homoserine (R01777, EC 2.3.1.46). Catalysed by homoserine O-acetyltransferase/O-succinyltransferase: metX (I917_23455).
(5) O-Succinyl-L-homoserine => L-Cystathionine. Reaction R03260. No gene is listed for this step.
(6) From the product of step 3: L-Homoserine => O-Phospho-L-homoserine. ATP + L-Homoserine <=> ADP + O-Phospho-L-homoserine (R01771, EC 2.7.1.39). Catalysed by homoserine kinase: I917_09220.
(7) O-Phospho-L-homoserine => L-Cystathionine. Reaction R13363. No gene is listed for this step.
(8) L-Cystathionine => L-Homocysteine. L-Cystathionine + H2O <=> L-Homocysteine + Ammonia + Pyruvate (R01286, EC 4.4.1.13). Catalysed by cysteine-S-conjugate beta-lyase: I917_00530, I917_16140.
(9) L-Homocysteine => L-Methionine. 5-Methyltetrahydrofolate + L-Homocysteine <=> Tetrahydrofolate + L-Methionine (R00946, EC 2.1.1.13). Catalysed by 5-methyltetrahydrofolate--homocysteine methyltransferase: I917_14920, I917_14925. Alternatively: 5-Methyltetrahydropteroyltri-L-glutamate + L-Homocysteine <=> Tetrahydropteroyltri-L-glutamate + L-Methionine (R04405, EC 2.1.1.14). Catalysed by 5-methyltetrahydropteroyltriglutamate--homocysteine methyltransferase: I917_08020.

Reaction sequence 3 (genes listed for only part of it)
(1) L-Methionine => S-Adenosyl-L-methionine. Orthophosphate + Diphosphate + S-Adenosyl-L-methionine <=> ATP + L-Methionine + H2O (R00177, EC 2.5.1.6). Catalysed by S-adenosylmethionine synthetase: I917_09875.
(2) S-Adenosyl-L-methionine => S-Adenosyl-L-homocysteine. Reaction R04858. No gene is listed for this step.
(3) S-Adenosyl-L-homocysteine => L-Homocysteine. S-Adenosyl-L-homocysteine + H2O <=> Adenosine + L-Homocysteine (R00192, EC 3.13.2.1). Catalysed by adenosylhomocysteinase: I917_22815.
(4) L-Serine + L-Homocysteine => L-Cystathionine. Reaction R01290. No gene is listed for this step.

Further reactions
  S-Adenosylmethioninamine => 5'-Methylthioadenosine. S-Adenosylmethioninamine + Putrescine <=> 5'-Methylthioadenosine + Spermidine (R01920, EC 2.5.1.16). Catalysed by spermidine synthase: I917_18350.
  5'-Methylthioadenosine => 5-Methylthio-D-ribose. 5'-Methylthioadenosine + H2O <=> Adenine + 5-Methylthio-D-ribose (R01401, EC 3.2.2.9). Catalysed by adenosylhomocysteine nucleosidase: I917_00645.
  5'-Methylthioadenosine => S-Methyl-5-thio-D-ribose 1-phosphate. 5'-Methylthioadenosine + Orthophosphate <=> Adenine + S-Methyl-5-thio-D-ribose 1-phosphate (R01402, EC 2.4.2.28). Catalysed by 5'-methylthioadenosine phosphorylase: I917_03840; purine-nucleoside/S-methyl-5'-thioadenosine phosphorylase / adenosine deaminase: I917_15095.
  S-Adenosyl-L-homocysteine => S-Ribosyl-L-homocysteine. S-Adenosyl-L-homocysteine + H2O <=> S-Ribosyl-L-homocysteine + Adenine (R00194, EC 3.2.2.9). Catalysed by adenosylhomocysteine nucleosidase: I917_00645.
  L-Homocysteine => L-Methionine. S-Methyl-L-methionine + L-Homocysteine <=> 2 L-Methionine (R11063, EC 2.1.1.10). Catalysed by homocysteine S-methyltransferase: mmuM (I917_17355).
  L-Homoserine => O-Acetyl-L-homoserine. Acetyl-CoA + L-Homoserine <=> CoA + O-Acetyl-L-homoserine (R01776, EC 2.3.1.31). Catalysed by homoserine O-acetyltransferase/O-succinyltransferase: metX.
  O-Succinyl-L-homoserine => L-Homocysteine. O-Succinyl-L-homoserine + Hydrogen sulfide <=> L-Homocysteine + Succinate (R01288, EC 2.5.1.-). Catalysed by O-succinylhomoserine sulfhydrylase: I917_02790.
  L-Cysteine <=> Pyruvate. L-Cysteine + H2O <=> Hydrogen sulfide + Pyruvate + Ammonia (R00782, EC 4.4.1.13, 4.4.1.28). Catalysed by cysteine-S-conjugate beta-lyase: I917_00530, I917_16140; L-cysteine desulfidase: I917_25805.
  Mercaptopyruvate => Pyruvate. Mercaptopyruvate + Thioredoxin <=> Hydrogen sulfide + Pyruvate + Thioredoxin disulfide (R03105, EC 2.8.1.2). Catalysed by thiosulfate/3-mercaptopyruvate sulfurtransferase: I917_05770, I917_16125, I917_21875, I917_23075.
  L-Cystine => Thiocysteine. L-Cystine + H2O <=> Pyruvate + Ammonia + Thiocysteine (R02408, EC 4.4.1.13). Catalysed by cysteine-S-conjugate beta-lyase: I917_00530, I917_16140.
  L-Serine => Dehydroalanine. L-Serine <=> Dehydroalanine + H2O (R00590, EC 4.3.1.17). Catalysed by L-serine dehydratase: I917_00455.
  O-Phospho-L-serine <=> 3-Phosphonooxypyruvate. O-Phospho-L-serine + 2-Oxoglutarate <=> 3-Phosphonooxypyruvate + L-Glutamate (R04173, EC 2.6.1.52). Catalysed by phosphoserine aminotransferase: I917_06200.
  3-Phosphonooxypyruvate <=> 3-Phospho-D-glycerate. 3-Phospho-D-glycerate + NAD+ <=> 3-Phosphonooxypyruvate + NADH + H+ (R01513, EC 1.1.1.95). Catalysed by D-3-phosphoglycerate dehydrogenase / 2-oxoglutarate reductase: I917_21030.
  O-Phospho-L-serine => L-Cysteine. O-Phospho-L-serine + Hydrogen sulfide <=> L-Cysteine + Orthophosphate (R07274, EC 2.5.1.47). Catalysed by cysteine synthase: I917_16405, I917_25805.
  (2R)-3-Sulfolactate <=> 3-Sulfopyruvate. (2R)-3-Sulfolactate + NAD+ <=> 3-Sulfopyruvate + NADH + H+ (R07136, EC 1.1.1.37). Catalysed by malate dehydrogenase: I917_08815.

Compounds on the reference map, across all species
S-Adenosyl-L-methionine; S-Adenosyl-L-homocysteine; Pyruvate; L-Alanine; L-Aspartate; Glutathione; Sulfate; L-Serine; L-Methionine; Sulfite; L-Cysteine; 2-Oxobutanoate; L-Homocysteine; 5'-Methylthioadenosine; 3-Phospho-D-glycerate; L-Homoserine; Hydrogen sulfide; Methanethiol; L-Aspartate 4-semialdehyde; L-Cystine; L-Cysteate; 3-Sulfino-L-alanine; D-Cysteine; Mercaptopyruvate; O-Acetyl-L-serine; O-Phospho-L-serine; O-Acetyl-L-homoserine; O-Succinyl-L-homoserine; S-Adenosylmethioninamine; 4-Methylthio-2-oxobutanoic acid; 1-Aminocyclopropane-1-carboxylate; L-Homocystine; Thiocysteine; Dehydroalanine; L-Cystathionine; (S)-2-Aminobutanoate; L-Methionine S-oxide; 4-Phospho-L-aspartate; 5-Methylthio-D-ribose; N-Formylmethionine; 3-Phosphonooxypyruvate; S-Inosyl-L-homocysteine; S-Ribosyl-L-homocysteine; S-Methyl-5-thio-D-ribose 1-phosphate; S-Methyl-5-thio-D-ribulose 1-phosphate; Nicotianamine; Aminoacyl-L-methionine; S-Glutathionyl-L-cysteine; 3-Sulfinylpyruvate; 3-Sulfopyruvate; 3-Mercaptolactate; S-Sulfo-L-cysteine; Ethylene; 3-(Methylthio)propanoate; Sulfur dioxide; 1-Deoxy-D-xylulose 5-phosphate; HSO3-; (S)-3-Sulfolactate; (2R)-3-Sulfolactate; 1,2-Dihydroxy-5-(methylthio)pent-1-en-3-one; 2,3-Diketo-5-methylthiopentyl-1-phosphate; 2-Hydroxy-3-keto-5-methylthiopentenyl-1-phosphate; N-Acyl-L-homoserine lactone; 5'-S-Methyl-5'-thioinosine; gamma-L-Glutamyl-L-2-aminobutyrate; Ophthalmate; S-Methyl-1-thio-D-xylulose 5-phosphate

The pathway described above: Cysteine and methionine metabolism - Mycobacterium tuberculosis Haarlem/NITR202
KEGG pathway mtuh00270
Class: Metabolism > Amino acid metabolism

Cysteine and methionine are sulfur-containing amino acids. Cysteine is synthesized from serine through different pathways in different organism groups. In bacteria and plants, cysteine is converted from serine (via acetylserine) by transfer of hydrogen sulfide. In animals, methionine-derived homocysteine is used as sulfur source and its condensation product with serine (cystathionine) is converted to cysteine. Cysteine is metabolized to pyruvate in multiple routes. Methionine is an essential amino acid, which animals cannot synthesize. In bacteria and plants, methionine is synthesized from aspartate. S-Adenosylmethionine (SAM), synthesized from methionine and ATP, is a methyl group donor in many important transfer reactions including DNA methylation for regulation of gene expression. SAM may also be used to regenerate methionine in the methionine salvage pathway.

Modules complete in this genome
  Cysteine biosynthesis, serine => cysteine (M00021)

Related pathways
  Glycolysis / Gluconeogenesis; Alanine, aspartate and glutamate metabolism; Glycine, serine and threonine metabolism; Valine, leucine and isoleucine biosynthesis; Glutathione metabolism; Pyruvate metabolism; Propanoate metabolism; Pantothenate and CoA biosynthesis; Terpenoid backbone biosynthesis; Sulfur metabolism
